Primary bile acid biosynthesis in Lactobacillus helveticus
Subsystem of Lactobacillus helveticus strain AJT (Tjmoutinho/Lactobacillus), a genome-scale metabolic model of Lactobacillus helveticus. It holds 4 reactions and 1 gene.
The model file names no subsystems; reactions are grouped by the subsystem or pathway that their identifiers have in BiGG, VMH, KEGG or MetaCyc, so a group may be only a fragment of its pathway.

- H2O + Taurochenodeoxycholate ⇌ Taurine + Chenodiol in the cytosol. chenodeoxycholoyltaurine amidohydrolase (EC 3.5.1.24, 3.5.1.74), encoded by 1587__SBML_DOT5SBML_DOT__peg_._1453.
- H2O + Taurocholate ⇌ Taurine + Cholate in the cytosol. Taurocholate amidohydrolase (EC 3.5.1.24), encoded by 1587__SBML_DOT5SBML_DOT__peg_._1453.
- H2O + Glycocholate ⇌ Glycine + Cholate in the cytosol. Glycocholate amidohydrolase (EC 3.5.1.24), encoded by 1587__SBML_DOT5SBML_DOT__peg_._1453.
- H2O + Glycochenodeoxycholate ⇌ Glycine + Chenodiol in the cytosol. Glycochenodeoxycholate amidohydrolase (EC 3.5.1.24), encoded by 1587__SBML_DOT5SBML_DOT__peg_._1453.